AGORA 1.03 Anaerofustis stercorihominis DSM 17244: Butanoate metabolism
Organism: Anaerofustis stercorihominis DSM 17244
13 reactions and 11 genes.

- 4-Hydroxybutanoate + NAD+ <-> H+ + NADH + Succinic semialdehyde in the cytosol. 4-Hydroxybutanoate:NAD+ oxidoreductase, no gene assigned.
- H2O + NAD+ + Succinic semialdehyde <-> 2 H+ + NADH + Succinate in the cytosol. succinate-semialdehyde dehydrogenase (NAD), reversible, no gene assigned.
- H2O + NADP+ + Succinic semialdehyde <-> 2 H+ + NADPH + Succinate in the cytosol. succinate-semialdehyde dehydrogenase (NADP), reversible, no gene assigned.
- (R)-Acetoin + CoA + NAD+ <-> acetaldehyde + Acetyl-CoA + H+ + NADH in the cytosol. acetoin dehydrogenase complex, encoded by (6666666.58838.peg.389 or 6666666.58838.peg.1077) and (6666666.58838.peg.2163 or 6666666.58838.peg.1075) and (6666666.58838.peg.387 or 6666666.58838.peg.1075).
- 4-Hydroxybutanoate + Acetyl-CoA <-> 4-Hydroxybutyryl-CoA + acetate in the cytosol. acetyl-CoA: 4-hydroxybutanoate CoA transferase, encoded by 6666666.58838.peg.1141.
- 4-Hydroxybutyryl-CoA <-> 3-Butenoyl-CoA + H2O in the cytosol. 3-hydroxybutyryl-CoA dehydratase, encoded by 6666666.58838.peg.1140.
- 3-Butenoyl-CoA <-> crotonoyl-CoA(4-) in the cytosol. Vinylacetyl-CoA delta3-delta2-isomerase, encoded by 6666666.58838.peg.1140.
- crotonoyl-CoA(4-) + H+ + NADH -> Butanoyl-CoA + NAD+ in the cytosol. acyl-CoA dehydrogenase (butanoyl-CoA), encoded by 6666666.58838.peg.110 or 6666666.58838.peg.1147 or 6666666.58838.peg.112.
- acetate + Butanoyl-CoA -> Acetyl-CoA + butyrate in the cytosol. Butyryl-CoA:acetate CoA-transferase, no gene assigned.
- crotonoyl-CoA(4-) + Oxidized ferredoxin + 2 H+ + 2 NADH <-> Butanoyl-CoA + Reduced ferredoxin + 2 NAD+ in the cytosol. Conversion of crotonoyl-CoA to butyryl-CoA by Bcd-Etf complex, no gene assigned.
- Reduced ferredoxin [cytosol] + NAD+ [cytosol] <-> Oxidized ferredoxin [cytosol] + H+ [extracellular space] + NADH [cytosol]. Ferredoxin:NAD oxidoreductase, generating a proton motive force, no gene assigned.
- Acetoacetyl-CoA + H+ + NADPH -> (S)-3-hydroxybutanoyl-CoA(4-) + NADP+ in the cytosol. acetoacetyl-CoA reductase reversible, encoded by 6666666.58838.peg.1148.
- (S)-3-hydroxybutanoyl-CoA(4-) <-> (R)-3-hydroxybutanoyl-CoA(4-) in the cytosol. (S)-3-Hydroxybutanoyl-coa[c] 3-epimerase, no gene assigned.

Genes: 6666666.58838.peg.1140, 6666666.58838.peg.1141, 6666666.58838.peg.110, 6666666.58838.peg.1147, 6666666.58838.peg.112, 6666666.58838.peg.389, 6666666.58838.peg.1077, 6666666.58838.peg.2163, 6666666.58838.peg.1075, 6666666.58838.peg.387, 6666666.58838.peg.1148